Citric Acid Cycle in Escherichia coli str. K-12 substr. MG1655
Subsystem of A test model (korem-lab/pymgpipe), a genome-scale metabolic model of Escherichia coli str. K-12 substr. MG1655. It holds 32 reactions and 13 genes.
The model file names no subsystems; reactions are grouped by the subsystem or pathway that their identifiers have in BiGG, VMH, KEGG or MetaCyc, so a group may be only a fragment of its pathway.

- Fumarate + H2O <=> L-Malate in the c__TaxaA. fumarase, encoded by fumB or fumA or fumC.
- L-Malate + NAD+ <=> H+ + NADH + Oxaloacetate in the c__TaxaA. malate dehydrogenase, encoded by mdh.
- Acetyl-CoA + H2O + Oxaloacetate => Citrate + CoA + H+ in the c__TaxaA. citrate synthase, encoded by gltA.
- Citrate <=> cis-Aconitate + H2O in the c__TaxaA. aconitase (half-reaction A, Citrate hydro-lyase), encoded by acnB or acnA.
- cis-Aconitate + H2O <=> Isocitrate in the c__TaxaA. aconitase (half-reaction B, Isocitrate hydro-lyase), encoded by acnB or acnA.
- Isocitrate + NADP+ <=> 2-Oxoglutarate + CO2 + NADPH in the c__TaxaA. isocitrate dehydrogenase (NADP), encoded by icd.
- 2-Oxoglutarate + CoA + NAD+ => CO2 + Succinyl-CoA + NADH in the c__TaxaA. 2-Oxogluterate dehydrogenase, encoded by sucA and lpd and sucB.
- ATP + CoA + Succinate <=> ADP + Phosphate + Succinyl-CoA in the c__TaxaA. succinyl-CoA synthetase (ADP-forming), encoded by sucC and sucD.
- Fumarate + H2O <=> L-Malate in the c__TaxaB. fumarase, encoded by fumB or fumA or fumC.
- L-Malate + NAD+ <=> H+ + NADH + Oxaloacetate in the c__TaxaB. malate dehydrogenase, encoded by mdh.
- Acetyl-CoA + H2O + Oxaloacetate => Citrate + CoA + H+ in the c__TaxaB. citrate synthase, encoded by gltA.
- Citrate <=> cis-Aconitate + H2O in the c__TaxaB. aconitase (half-reaction A, Citrate hydro-lyase), encoded by acnB or acnA.
- cis-Aconitate + H2O <=> Isocitrate in the c__TaxaB. aconitase (half-reaction B, Isocitrate hydro-lyase), encoded by acnB or acnA.
- Isocitrate + NADP+ <=> 2-Oxoglutarate + CO2 + NADPH in the c__TaxaB. isocitrate dehydrogenase (NADP), encoded by icd.
- 2-Oxoglutarate + CoA + NAD+ => CO2 + Succinyl-CoA + NADH in the c__TaxaB. 2-Oxogluterate dehydrogenase, encoded by sucA and lpd and sucB.
- ATP + CoA + Succinate <=> ADP + Phosphate + Succinyl-CoA in the c__TaxaB. succinyl-CoA synthetase (ADP-forming), encoded by sucC and sucD.
- Fumarate + H2O <=> L-Malate in the c__TaxaC. fumarase, encoded by fumB or fumA or fumC.
- L-Malate + NAD+ <=> H+ + NADH + Oxaloacetate in the c__TaxaC. malate dehydrogenase, encoded by mdh.
- Acetyl-CoA + H2O + Oxaloacetate => Citrate + CoA + H+ in the c__TaxaC. citrate synthase, encoded by gltA.
- Citrate <=> cis-Aconitate + H2O in the c__TaxaC. aconitase (half-reaction A, Citrate hydro-lyase), encoded by acnB or acnA.
- cis-Aconitate + H2O <=> Isocitrate in the c__TaxaC. aconitase (half-reaction B, Isocitrate hydro-lyase), encoded by acnB or acnA.
- Isocitrate + NADP+ <=> 2-Oxoglutarate + CO2 + NADPH in the c__TaxaC. isocitrate dehydrogenase (NADP), encoded by icd.
- 2-Oxoglutarate + CoA + NAD+ => CO2 + Succinyl-CoA + NADH in the c__TaxaC. 2-Oxogluterate dehydrogenase, encoded by sucA and lpd and sucB.
- ATP + CoA + Succinate <=> ADP + Phosphate + Succinyl-CoA in the c__TaxaC. succinyl-CoA synthetase (ADP-forming), encoded by sucC and sucD.
- Fumarate + H2O <=> L-Malate in the c__TaxaD. fumarase, encoded by fumB or fumA or fumC.
- L-Malate + NAD+ <=> H+ + NADH + Oxaloacetate in the c__TaxaD. malate dehydrogenase, encoded by mdh.
- Acetyl-CoA + H2O + Oxaloacetate => Citrate + CoA + H+ in the c__TaxaD. citrate synthase, encoded by gltA.
- Citrate <=> cis-Aconitate + H2O in the c__TaxaD. aconitase (half-reaction A, Citrate hydro-lyase), encoded by acnB or acnA.
- cis-Aconitate + H2O <=> Isocitrate in the c__TaxaD. aconitase (half-reaction B, Isocitrate hydro-lyase), encoded by acnB or acnA.
- Isocitrate + NADP+ <=> 2-Oxoglutarate + CO2 + NADPH in the c__TaxaD. isocitrate dehydrogenase (NADP), encoded by icd.
- 2-Oxoglutarate + CoA + NAD+ => CO2 + Succinyl-CoA + NADH in the c__TaxaD. 2-Oxogluterate dehydrogenase, encoded by sucA and lpd and sucB.
- ATP + CoA + Succinate <=> ADP + Phosphate + Succinyl-CoA in the c__TaxaD. succinyl-CoA synthetase (ADP-forming), encoded by sucC and sucD.